One subsystem of 2702.179 (emmamglass/bacterialvaginosis_interactions), a genome-scale metabolic model of Gardnerella vaginalis: 7 reactions and 5 genes.
The model file names no subsystems; reactions are grouped by the subsystem or pathway that their identifiers have in BiGG, VMH, KEGG or MetaCyc, so a group may be only a fragment of its pathway.
Gene identifiers with a prefix, such as gva:HMPREF0424_1286, appear to be sequence matches in KEGG and can belong to other species.

1. glycine oxidase, EC 1.4.3.19
   Glycine → Iminoglycine + 2 H+  (cytosol)
   Genes: gva:HMPREF0424_1286

2. Hydroxymethylpyrimidine Kinase (Phosphorylating), EC 2.7.1.49
   Toxopyrimidine + ATP ⇌ ADP + H+ + 4-Amino-5-phosphomethyl-2-methylpyrimidine  (cytosol)
   Genes: gva:HMPREF0424_1159

3. Hydroxymethylpyrimidine Phosphokinase, EC 2.7.4.7
   4-Amino-5-phosphomethyl-2-methylpyrimidine + ATP ⇌ 4-Amino-2-methyl-5-diphosphomethylpyrimidine + ADP  (cytosol)
   Genes: gva:HMPREF0424_1159

4. Hydroxyethylthiazole Kinase, EC 2.7.1.50
   4-Methyl-5--2-hydroxyethyl-thiazole + ATP ⇌ 4-Methyl-5--2-phosphoethyl-thiazole + ADP + H+  (cytosol)
   Genes: gva:HMPREF0424_1158

5. Thiamine Pyrophosphokinase, EC 2.7.6.2
   Thiamin + ATP ⇌ AMP + TPP + H+  (cytosol)
   Genes: gva:HMPREF0424_0473

6. Thiamin Diphosphate Phosphohydrolase, EC 3.6.1.15
   H2O + TPP ⇌ Phosphate + H+ + Thiamine phosphate  (cytosol)
   Genes: psuu:Psuf_007680

7. Rxnqt-4191.D, EC 3.1.3.-, 3.1.3.100, 3.1.3.2
   Thiamine phosphate + H2O → Phosphate + H+ + Thiamin  (cytosol)
   Genes: psuu:Psuf_007680

Genes: gva:HMPREF0424_1286, gva:HMPREF0424_1159, gva:HMPREF0424_1158, gva:HMPREF0424_0473, psuu:Psuf_007680

Subsystem: Thiamine metabolism